One subsystem of C_acetobutylicum (DriesClose/Validation-PaRMMoSaHN), a genome-scale metabolic model of an organism or community that the file does not name: 4 reactions and 1 gene.

1. 3alpha,7alpha,12alpha-Trihydroxy-5beta-cholanate:NAD+ 7-oxidoreductase, EC 1.1.1.159
   NAD + Cholate -> H+ + NADH + 3alpha,12alpha-Dihydroxy-7-oxo-5beta-cholanate  (cytosol)
   Genes: BCPNCO_13265

2. chenodeoxycholate dehydrogenase chenodeoxycholate dehydrogenase, EC 1.1.1.159
   NAD + Chenodiol -> H+ + NADH + (3alpha,5beta)-3-hydroxy-7-oxocholan-24-oate  (cytosol)
   Genes: BCPNCO_13265

3. 7-alpha hydroxysteroid dehydrogenase, NAD+ dependent, cholate specific, EC 1.1.1.159
   NAD [cytosol] + Cholate [extracellular space] -> H+ [cytosol] + NADH [cytosol] + 3alpha,12alpha-Dihydroxy-7-oxo-5beta-cholanate [extracellular space]
   Genes: BCPNCO_13265

4. 7-alpha hydroxysteroid dehydrogenase, NAD+ dependent, EC 1.1.1.159
   NAD [cytosol] + Chenodiol [extracellular space] -> H+ [cytosol] + NADH [cytosol] + (3alpha,5beta)-3-hydroxy-7-oxocholan-24-oate [extracellular space]
   Genes: BCPNCO_13265

Subsystem: PWY-8254